Pyruvate metabolism in an organism or community that the file does not name
Subsystem of 1496.6058.PATRIC.KEGGprot.bhi (csbl/cdifficile_diet_interactions), a genome-scale metabolic model of an organism or community that the file does not name. It holds 9 reactions and 30 genes.
The model file names no subsystems; reactions are grouped by the subsystem or pathway that their identifiers have in BiGG, VMH, KEGG or MetaCyc, so a group may be only a fragment of its pathway.
Gene identifiers with a prefix, such as cdf:CD630_27420, appear to be sequence matches in KEGG and can belong to other species.

- (R)-S-Lactoylglutathione + H2O ⇌ D-Lactate + GSH + H+ in the cytosol. Glyoxalase Ii (EC 3.1.2.6), encoded by cdf:CD630_27420 or paej:H70737_11670 or ckl:CKL_3322 or mhaz:BHR79_00365 or dpi:BN4_11624 or vpn:A21D_01442 or haxi:HAALTHF_35130n or asul:DFR86_10350 or aaq:AOC05_04190 or cno:NT01CX_1846 or amal:I607_02915 or roc:HF520_14930 or hals:D7D81_11320 or sdp:NCTC12225_02604 or cck:Ccar_10345.
- (R)-S-Lactoylglutathione ⇌ GSH + 2-Oxopropanal in the cytosol. (R)-S-Lactoylglutathione methylglyoxal-lyase (isomerizing) (EC 4.4.1.5), encoded by pdc:CDIF630_03933 or cdf:CD630_11340 or gfe:Gferi_04810 or efc:EFAU004_01644 or pdu:PDUR_27595.
- L-Lactate ⇌ D-Lactate in the cytosol. Lactate Racemase (EC 5.1.2.1), encoded by cdf:CD630_11700.
- NAD + D-Lactate ⇌ NADH + Pyruvate + H+ in the cytosol. D-Lactate Dehydrogenase (EC 1.1.1.28), encoded by cdf:CD630_03940.
- ATP + Phosphate + Pyruvate → PPi + AMP + Phosphoenolpyruvate + 2 H+ in the cytosol. Ppdk (EC 2.7.9.1), encoded by cdc:CD196_2254.
- NTP + Pyruvate ⇌ NDP + Phosphoenolpyruvate + H+ in the cytosol. NTP:pyruvate O2-phosphotransferase (EC 2.7.1.40), encoded by cdc:CD196_3170.
- H2O + ATP + Pyruvate → Phosphate + AMP + Phosphoenolpyruvate + 3 H+ in the cytosol. ATP:pyruvate, water phosphotransferase (EC 2.7.9.2), encoded by bsu:BSU35190.
- CoA + Pyruvate ⇌ Acetyl-CoA + Formate in the cytosol. Pyruvate Formate Lyase (EC 2.3.1.54), encoded by cazo:G3A45_10220 or cdf:CD630_07590 or dhy:DESAM_21113 or pca:Pcar_1397.
- NAD + L-Malate ⇌ NADH + CO2 + Pyruvate in the cytosol. 'malic' enzyme (EC 1.1.1.38, 1.1.1.39), encoded by pdc:CDIF630_01141.

Genes: cdf:CD630_27420, paej:H70737_11670, ckl:CKL_3322, mhaz:BHR79_00365, dpi:BN4_11624, vpn:A21D_01442, haxi:HAALTHF_35130n, asul:DFR86_10350, aaq:AOC05_04190, cno:NT01CX_1846, amal:I607_02915, roc:HF520_14930, hals:D7D81_11320, sdp:NCTC12225_02604, cck:Ccar_10345, cdc:CD196_2254, bsu:BSU35190, cazo:G3A45_10220, cdf:CD630_07590, dhy:DESAM_21113, pca:Pcar_1397, cdf:CD630_11700, pdc:CDIF630_03933, cdf:CD630_11340, gfe:Gferi_04810, efc:EFAU004_01644, pdu:PDUR_27595, cdc:CD196_3170, pdc:CDIF630_01141, cdf:CD630_03940